One subsystem of 1208 (emmaatlls/git_repository_emma), a genome-scale metabolic model of an organism or community that the file does not name: 4 reactions and 5 genes.
The model file names no subsystems; reactions are grouped by the subsystem or pathway that their identifiers have in BiGG, VMH, KEGG or MetaCyc, so a group may be only a fragment of its pathway.

1. Fatty acid  CoA ligase  tetradecanoate
   ATP + Coenzyme A + Tetradecanoate (n-C14:0) => AMP + Diphosphate + Tetradecanoyl-CoA (n-C14:0CoA)  (cytosol)
   Genes: GJPKOK_02175 or GJPKOK_02176

2. Fatty acid  CoA ligase  octadecanoate, EC 6.2.1.3
   ATP + Coenzyme A + Octadecanoate (n-C18:0) <=> AMP + Diphosphate + Stearyl CoA n C180CoA  (cytosol)
   Genes: GJPKOK_02175 or GJPKOK_02176

3. 3 hydroxyacyl CoA dehydratase  3 hydroxybutanoyl CoA
   (S)-3-Hydroxybutanoyl-CoA <=> (R)-3-Hydroxybutyryl-CoA  (cytosol)
   Genes: GJPKOK_02358

4. HBCH
   (S)-3-Hydroxybutanoyl-CoA + 4 H+ => Crotonyl-CoA + H2O  (cytosol)
   Genes: GJPKOK_00628 or GJPKOK_00912

Subsystem: Fatty Acid Degradation